Exchange and demand reactions in Staphylococcus aureus subsp. aureus ST772-MRSA-V
Subsystem of 1343064.4 (emmamglass/PATHGENN), a genome-scale metabolic model of Staphylococcus aureus subsp. aureus ST772-MRSA-V. It holds 46 reactions.

Boundary reactions, extracellular, both ways: Mn2+; L-Methionine; Ca2+; Cl-; L-Glutamate; HYXN; Phosphate; L-Valine; Fe2+; L-Tryptophan; L-Lysine; Pyridoxol; K+; PAN; Folate; Co2+; Riboflavin; Nicotinamide; BIOT; Na+; Cytosine; L-Cysteine; L-Proline; Mg; L-Leucine; L-Isoleucine; L-Histidine; L-Arginine; L-Tyrosine; L-Alanine; L-Asparagine; L-Aspartate; L-Glutamine; Glycine; L-Phenylalanine; L-Serine; L-Threonine; D-Glucose.

Boundary reactions, cytosol, both ways: CoM-S-S-CoB; HTP; Nitrate; CoM; Allophanate; Sulfite; H2S2O3.

Boundary reactions, cytosol, leaves the system: Biomass.